A KEGG organism pathway
Organism: Hibiscus syriacus (Rose-of-Sharon) (Eukaryotes > Plants > Eudicots > Mallow family)
Genes are placed on KEGG's reference pathway by orthology. The organism may not use every step.

Reaction sequence 1
1. D-Fructose 6-phosphate => D-Glucosamine 6-phosphate. L-Glutamine + D-Fructose 6-phosphate <=> L-Glutamate + D-Glucosamine 6-phosphate (R00768, EC 2.6.1.16). Catalysed by glutamine---fructose-6-phosphate transaminase (isomerizing): 120143003, 120187996, 120200359.
2. D-Glucosamine 6-phosphate => N-Acetyl-D-glucosamine 6-phosphate. Acetyl-CoA + D-Glucosamine 6-phosphate <=> CoA + N-Acetyl-D-glucosamine 6-phosphate (R02058, EC 2.3.1.4). Catalysed by glucosamine-phosphate N-acetyltransferase: 120113764, 120116821.
3. N-Acetyl-D-glucosamine 6-phosphate <=> N-Acetyl-alpha-D-glucosamine 1-phosphate (R08193, EC 5.4.2.3). Catalysed by phosphoacetylglucosamine mutase: 120127645, 120155435.
4. N-Acetyl-alpha-D-glucosamine 1-phosphate => UDP-N-acetyl-alpha-D-glucosamine. UTP + N-Acetyl-alpha-D-glucosamine 1-phosphate <=> Diphosphate + UDP-N-acetyl-alpha-D-glucosamine (R00416, EC 2.7.7.23). Catalysed by UDP-N-acetylglucosamine/UDP-N-acetylgalactosamine diphosphorylase: 120178003, 120189954, 120209924.

Reaction sequence 2
1. alpha-D-Glucose => alpha-D-Glucose 6-phosphate. ATP + alpha-D-Glucose <=> ADP + alpha-D-Glucose 6-phosphate (R01786, EC 2.7.1.1). Catalysed by hexokinase: 120117495, 120133330, 120137552, 120140767, 120162549, 120164737, 120166331, 120168977, 120169916, 120212320.
2. alpha-D-Glucose 6-phosphate => D-Glucose 1-phosphate. D-Glucose 1-phosphate <=> alpha-D-Glucose 6-phosphate (R00959, EC 5.4.2.2). Catalysed by phosphoglucomutase: 120125937, 120150480, 120179525, 120181947, 120210823, 120211954.
3. D-Glucose 1-phosphate => UDP-glucose. UTP + D-Glucose 1-phosphate <=> Diphosphate + UDP-glucose (R00289, EC 2.7.7.64, 2.7.7.9). Catalysed by UTP--glucose-1-phosphate uridylyltransferase: 120130252, 120139017, 120165654, 120171497, 120197098, 120208193, 120209046; UDP-sugar pyrophosphorylase: 120207178.

Reaction sequence 3
1. UDP-glucose => UDP-glucuronate. UDP-glucose + H2O + 2 NAD+ <=> UDP-glucuronate + 2 NADH + 2 H+ (R00286, EC 1.1.1.22). Catalysed by UDPglucose 6-dehydrogenase: 120118193, 120122877, 120130880, 120132887, 120140837, 120156415, 120170526, 120184353, 120193435, 120203767, 120208391.
2. UDP-glucuronate => UDP-D-xylose. UDP-glucuronate <=> UDP-D-xylose + CO2 (R01384, EC 4.1.1.35). Catalysed by UDP-glucuronate decarboxylase: 120119254, 120125978, 120127449, 120133065, 120135358, 120135723, 120137184, 120141262, 120141993, 120143756, 120146146, 120158287, 120158393, 120160002, 120165364, 120173621, 120174521, 120174939, 120180531, 120207496, 120218376, 120219023; UDP-apiose/xylose synthase: 120115291, 120116373, 120129616, 120142172, 120150293, 120161626, 120184433.
3. UDP-D-xylose <=> UDP-L-arabinose. UDP-L-arabinose <=> UDP-D-xylose (R01473, EC 5.1.3.5). Catalysed by UDP-arabinose 4-epimerase: 120147237, 120156160, 120174842, 120193198, 120196089, 120204120, 120214174.

Reaction sequence 4
1. myo-Inositol => D-Glucuronate. myo-Inositol + Oxygen <=> D-Glucuronate + H2O (R01184, EC 1.13.99.1). Catalysed by inositol oxygenase: 120121967, 120131413, 120154651, 120186224, 120192310, 120193492, 120203744.
2. D-Glucuronate => D-Glucuronate 1-phosphate. ATP + D-Glucuronate <=> ADP + D-Glucuronate 1-phosphate (R01476, EC 2.7.1.43). Catalysed by glucuronokinase: 120123625, 120123687, 120136491.
3. D-Glucuronate 1-phosphate => UDP-glucuronate. UTP + D-Glucuronate 1-phosphate <=> Diphosphate + UDP-glucuronate (R01381, EC 2.7.7.64). Catalysed by UDP-sugar pyrophosphorylase: 120207178.

Reaction sequence 5
1. D-Mannose => D-Mannose 6-phosphate. ATP + D-Mannose <=> ADP + D-Mannose 6-phosphate (R01326, EC 2.7.1.1). Catalysed by hexokinase: 120117495, 120133330, 120137552, 120140767, 120162549, 120164737, 120166331, 120168977, 120169916, 120212320.
2. D-Mannose 6-phosphate <=> D-Mannose 1-phosphate (R01818, EC 5.4.2.8). Catalysed by phosphomannomutase: 120127426, 120131192, 120207212.
3. D-Mannose 1-phosphate => GDP-mannose. GTP + D-Mannose 1-phosphate <=> Diphosphate + GDP-mannose (R00885, EC 2.7.7.13). Catalysed by mannose-1-phosphate guanylyltransferase: 120115408, 120117284, 120118616, 120140077, 120143164, 120172681, 120176430, 120185001, 120213325.

Reaction sequence 6
1. L-Arabinose => beta-L-Arabinose 1-phosphate. ATP + L-Arabinose <=> ADP + beta-L-Arabinose 1-phosphate (R01754, EC 2.7.1.46). Catalysed by L-arabinokinase: 120182358.
2. beta-L-Arabinose 1-phosphate => UDP-L-arabinose. UTP + beta-L-Arabinose 1-phosphate <=> Diphosphate + UDP-L-arabinose (R03077, EC 2.7.7.64). Catalysed by UDP-sugar pyrophosphorylase: 120207178.

Reaction sequence 7
1. GDP-mannose => GDP-4-dehydro-6-deoxy-D-mannose. GDP-mannose <=> GDP-4-dehydro-6-deoxy-D-mannose + H2O (R00888, EC 4.2.1.47). Catalysed by GDPmannose 4,6-dehydratase: 120152457, 120153057, 120166796, 120170831, 120183812, 120196457.
2. GDP-4-dehydro-6-deoxy-D-mannose => GDP-L-fucose. GDP-L-fucose + NADP+ <=> GDP-4-dehydro-6-deoxy-D-mannose + NADPH + H+ (R05692, EC 1.1.1.271). Catalysed by GDP-L-fucose synthase: 120132323, 120157061, 120182214.

Reaction sequence 8
1. L-Fucose => L-Fucose 1-phosphate. ATP + L-Fucose <=> ADP + L-Fucose 1-phosphate (R03161, EC 2.7.1.52). Catalysed by fucokinase / fucose-1-phosphate guanylyltransferase: 120131206.
2. L-Fucose 1-phosphate => GDP-L-fucose. GTP + L-Fucose 1-phosphate <=> Diphosphate + GDP-L-fucose (R01951, EC 2.7.7.30). Catalysed by fucokinase / fucose-1-phosphate guanylyltransferase: 120131206.

Reaction sequence 9 (genes listed for only part of it)
1. D-Ribulose 5-phosphate => D-Arabinose 5-phosphate. D-Arabinose 5-phosphate <=> D-Ribulose 5-phosphate (R01530, EC 5.3.1.13). Catalysed by arabinose-5-phosphate isomerase: 120182478, 120186207, 120188574, 120203276.
2. D-Arabinose 5-phosphate => 3-Deoxy-D-manno-octulosonate 8-phosphate. 3-Deoxy-D-manno-octulosonate 8-phosphate + Orthophosphate <=> Phosphoenolpyruvate + D-Arabinose 5-phosphate + H2O (R03254, EC 2.5.1.55). Catalysed by 2-dehydro-3-deoxyphosphooctonate aldolase (KDO 8-P synthase): 120116447, 120145147.
3. 3-Deoxy-D-manno-octulosonate 8-phosphate => 3-Deoxy-D-manno-octulosonate. Reaction R03350. No gene is listed for this step.
4. 3-Deoxy-D-manno-octulosonate => CMP-3-deoxy-D-manno-octulosonate. CTP + 3-Deoxy-D-manno-octulosonate <=> Diphosphate + CMP-3-deoxy-D-manno-octulosonate (R03351, EC 2.7.7.38). Catalysed by 3-deoxy-manno-octulosonate cytidylyltransferase (CMP-KDO synthetase): 120142376, 120167531.

Further reactions
D-Fructose 6-phosphate <=> D-Mannose 6-phosphate. D-Mannose 6-phosphate <=> D-Fructose 6-phosphate (R00772, EC 5.3.1.8). Catalysed by mannose-6-phosphate isomerase: 120119726, 120144717, 120177064, 120186409, 120190046, 120196632, 120199155, 120199946.
N-Acetyl-alpha-D-galactosamine 1-phosphate => UDP-N-acetyl-D-galactosamine. UTP + N-Acetyl-alpha-D-galactosamine 1-phosphate <=> Diphosphate + UDP-N-acetyl-D-galactosamine (R10183, EC 2.7.7.83). Catalysed by UDP-N-acetylglucosamine/UDP-N-acetylgalactosamine diphosphorylase: 120178003, 120189954, 120209924.
UDP-glucose => UDP-4-dehydro-6-deoxy-D-glucose. UDP-glucose <=> UDP-4-dehydro-6-deoxy-D-glucose + H2O (R00293, EC 4.2.1.76). Catalysed by UDP-glucose 4,6-dehydratase: 120114134, 120123741, 120133784, 120155427, 120159226, 120178701, 120184552.
N-Acetyl-D-glucosamine => N-Acetyl-D-glucosamine 6-phosphate. ATP + N-Acetyl-D-glucosamine <=> ADP + N-Acetyl-D-glucosamine 6-phosphate (R01201, EC 2.7.1.59). Catalysed by N-acetylglucosamine kinase: 120162913, 120187884, 120195722.
alpha-D-Galactose 1-phosphate => UDP-alpha-D-galactose. UDP-glucose + alpha-D-Galactose 1-phosphate <=> D-Glucose 1-phosphate + UDP-alpha-D-galactose (R00955, EC 2.7.7.12). Catalysed by UDPglucose--hexose-1-phosphate uridylyltransferase: 120213536.
UDP-glucuronate <=> UDP-D-galacturonate (R01385, EC 5.1.3.6). Catalysed by UDP-glucuronate 4-epimerase: 120128290, 120129633, 120136024, 120136680, 120140060, 120141088, 120157892, 120161149, 120161916, 120171984, 120173965, 120188915, 120192649, 120199575, 120201377, 120208426, 120214278, 120215522, 120218202.
UDP-glucose <=> UDP-alpha-D-galactose (R00291, EC 5.1.3.2). Catalysed by UDP-glucose 4-epimerase: 120117411, 120143169, 120146348, 120158596, 120183213, 120191913, 120198791.
D-Glucose 1-phosphate => ADP-glucose. ATP + D-Glucose 1-phosphate <=> Diphosphate + ADP-glucose (R00948, EC 2.7.7.27). Catalysed by glucose-1-phosphate adenylyltransferase: 120119973, 120139111, 120151218, 120152245, 120164702, 120167557, 120167751, 120172994, 120175253, 120178188, 120179172, 120183545, 120186281, 120188523, 120190180, 120191732, 120203402, 120219221.
GDP-mannose <=> GDP-L-galactose (R00889, EC 5.1.3.18). Catalysed by GDP-D-mannose 3', 5'-epimerase: 120113854, 120150411, 120154233, 120183126.
GDP-mannose <=> GDP-L-gulose (R07672, EC 5.1.3.18). Catalysed by GDP-D-mannose 3', 5'-epimerase: 120113854, 120150411, 120154233, 120183126.
alpha-D-Glucose 6-phosphate <=> D-Fructose 6-phosphate (R13199, EC 5.3.1.9). Catalysed by glucose-6-phosphate isomerase: 120138947, 120154291, 120160851, 120176319, 120191049, 120193921, 120195320, 120198243.
UDP-glucose => UDP-6-sulfoquinovose. UDP-glucose + Sulfite <=> UDP-6-sulfoquinovose + H2O (R05775, EC 3.13.1.1). Catalysed by UDP-sulfoquinovose synthase: 120156830, 120166510.
UDP-glucuronate => UDP-apiose. UDP-glucuronate <=> UDP-apiose + CO2 (R01386). Catalysed by UDP-apiose/xylose synthase: 120115291, 120116373, 120129616, 120142172, 120150293, 120161626, 120184433.
UDP-L-arabinose <=> UDP-L-arabinofuranose (R09009, EC 5.4.99.30). Catalysed by reversibly glycosylated polypeptide / UDP-arabinopyranose mutase: 120113975, 120119716, 120123370, 120132570, 120133465, 120135832, 120140693, 120151678, 120151989, 120155065, 120160348, 120161373, 120162269, 120170541, 120177675, 120190023, 120201567, 120206929, 120215948.
D-Fructose => D-Fructose 6-phosphate. ATP + D-Fructose <=> ADP + D-Fructose 6-phosphate (R00760, EC 2.7.1.1, 2.7.1.4). Catalysed by hexokinase: 120117495, 120133330, 120137552, 120140767, 120162549, 120164737, 120166331, 120168977, 120169916, 120212320; fructokinase: 120125913, 120130480, 120134978, 120154078, 120171022, 120176428, 120182850, 120198426, 120198433, 120206613, 120208051, 120212186, 120212701, 120213793.
D-Glucosamine => D-Glucosamine 6-phosphate. ATP + D-Glucosamine <=> ADP + D-Glucosamine 6-phosphate (R01961, EC 2.7.1.1). Catalysed by hexokinase: 120117495, 120133330, 120137552, 120140767, 120162549, 120164737, 120166331, 120168977, 120169916, 120212320.
D-Galacturonate => 1-Phospho-alpha-D-galacturonate. ATP + D-Galacturonate <=> ADP + 1-Phospho-alpha-D-galacturonate (R01980, EC 2.7.1.44). Catalysed by galacturonokinase: 120175631, 120182191.
N-Acetyl-D-galactosamine => N-Acetyl-alpha-D-galactosamine 1-phosphate. N-Acetyl-D-galactosamine + ATP <=> N-Acetyl-alpha-D-galactosamine 1-phosphate + ADP (R08967, EC 2.7.1.157). Catalysed by N-acetylgalactosamine kinase: 120159048, 120176062, 120202534.

This pathway is Biosynthesis of nucleotide sugars - Hibiscus syriacus (Rose-of-Sharon).
KEGG pathway hsyr01250
Class: Pathway map

Modules complete in this genome
UDP-Glc biosynthesis, Glc => UDP-Glc (M00549)
UDP-GlcNAc biosynthesis, eukaryotes, Fru-6P => UDP-GlcNAc (M00892)
UDP-L-Ara biosynthesis, L-Ala => UDP-L-Ala (M00998)
GDP-L-Fuc biosynthesis, GDP-Man => GDP-L-Fuc (M01016)
UDP-Xyl/L-Ara biosynthesis, UDP-Glc => UDP-Xyl => UDP-L-Ala (M00997)
UDP-GlcA/GalA biosynthesis, UDP-Glc => UDP-GlcA => UDP-GalA (M00999)
UDP-L-Rha biosynthesis, UDP-Glc => UDP-L-Rha (M01021)
UDP-GlcA biosynthesis, myo-inositol => GlcA => UDP-GlcA (M00994)
UDP-GlcNAc biosynthesis, GlcNAc => UDP-GlcNAc (M01003)
GDP-Man biosynthesis, Man => GDP-Man (M01015)
GDP-L-Fuc biosynthesis, L-Fuc => GDP-L-Fuc (M01001)
GDP-Man biosynthesis, Fru-6P => GDP-Man (M01000)
